Pathway: Nitrogen metabolism - Vibrio sp. D3
KEGG pathway vii00910
Organism: Vibrio sp. D3 (Prokaryotes > Bacteria > other Gammaproteobacteria > Vibrio)
The steps and any description are KEGG's general ones. This genome's genes are matched to them by orthology.
Only part of this genome's gene assignments is listed here.
Class: Metabolism > Energy metabolism

[Dissimilatory nitrate reduction, nitrate => ammonia (module M00530, complete in this genome)]
(1) Nitrate => Nitrite. Nitrite + Acceptor + H2O <=> Nitrate + Reduced acceptor (R00798, EC 1.7.99.-). Catalysed by nitrate reductase (cytochrome): napA (ACHFJ9_02815). Alternatively: 2 Ferrocytochrome + Nitrate <=> 2 Ferricytochrome + Nitrite + H2O (R03071, EC 1.9.6.1). Catalysed by nitrate reductase (cytochrome): napA.
(2) Nitrite => Ammonia. Ammonia + 3 NAD+ + 2 H2O <=> Nitrite + 3 NADH + 3 H+ (R00787, EC 1.7.1.15). Catalysed by nitrite reductase (NADH) large subunit: nirB (ACHFJ9_00695). Alternatively: Ammonia + 2 H2O + 6 Ferricytochrome c <=> Nitrite + 6 Ferrocytochrome c + 6 H+ (R05712, EC 1.7.2.2). Catalysed by nitrite reductase (cytochrome c-552): nrfA (ACHFJ9_17160).

[Further reactions]
- Ammonia => L-Glutamine. ATP + L-Glutamate + Ammonia <=> ADP + Orthophosphate + L-Glutamine (R00253, EC 6.3.1.2). Catalysed by glutamine synthetase: glnA (ACHFJ9_08655).
- L-Glutamate <=> Ammonia. L-Glutamate + NADP+ + H2O <=> 2-Oxoglutarate + Ammonia + NADPH + H+ (R00248, EC 1.4.1.13, 1.4.1.4). Catalysed by glutamate dehydrogenase (NADP+): gdhA (ACHFJ9_02070); glutamate synthase (NADPH) large chain: gltB (ACHFJ9_10330), gltB (ACHFJ9_10340); glutamate synthase (NADPH) small chain: ACHFJ9_10335.
- L-Glutamine => L-Glutamate. 2 L-Glutamate + NADP+ <=> L-Glutamine + 2-Oxoglutarate + NADPH + H+ (R00114, EC 1.4.1.13). Catalysed by glutamate synthase (NADPH) large chain: gltB; glutamate synthase (NADPH) small chain: ACHFJ9_10335.
- Hydroxylamine => Ammonia. Ammonia + NAD+ + H2O <=> Hydroxylamine + NADH + H+ (R00143, EC 1.7.99.1). Catalysed by hydroxylamine reductase: hcp (ACHFJ9_13890).

[Modules complete in this genome]
- Dissimilatory nitrate reduction, nitrate => ammonia (M00530)
